A KEGG organism pathway
Organism: Phytohabitans flavus (Prokaryotes > Bacteria > Actinomycetota > Phytohabitans)
The steps and any description are KEGG's general ones. This genome's genes are matched to them by orthology.

Reaction sequence 1:
1. D-Fructose 6-phosphate => D-Glucosamine 6-phosphate. L-Glutamine + D-Fructose 6-phosphate <=> L-Glutamate + D-Glucosamine 6-phosphate (R00768, EC 2.6.1.16). Catalysed by glutamine---fructose-6-phosphate transaminase (isomerizing): glmS (Pflav_078440), Pflav_080640.
2. D-Glucosamine 6-phosphate => alpha-D-Glucosamine 1-phosphate. alpha-D-Glucosamine 1-phosphate <=> D-Glucosamine 6-phosphate (R02060, EC 5.4.2.10). Catalysed by phosphoglucosamine mutase: glmM (Pflav_078410).
3. alpha-D-Glucosamine 1-phosphate => N-Acetyl-alpha-D-glucosamine 1-phosphate. Acetyl-CoA + alpha-D-Glucosamine 1-phosphate <=> CoA + N-Acetyl-alpha-D-glucosamine 1-phosphate (R05332, EC 2.3.1.157). Catalysed by bifunctional UDP-N-acetylglucosamine pyrophosphorylase / glucosamine-1-phosphate N-acetyltransferase: glmU (Pflav_064490).
4. N-Acetyl-alpha-D-glucosamine 1-phosphate => UDP-N-acetyl-alpha-D-glucosamine. UTP + N-Acetyl-alpha-D-glucosamine 1-phosphate <=> Diphosphate + UDP-N-acetyl-alpha-D-glucosamine (R00416, EC 2.7.7.23). Catalysed by bifunctional UDP-N-acetylglucosamine pyrophosphorylase / glucosamine-1-phosphate N-acetyltransferase: glmU.
5. UDP-N-acetyl-alpha-D-glucosamine => UDP-N-acetyl-3-(1-carboxyvinyl)-D-glucosamine. Phosphoenolpyruvate + UDP-N-acetyl-alpha-D-glucosamine <=> UDP-N-acetyl-3-(1-carboxyvinyl)-D-glucosamine + Orthophosphate (R00660, EC 2.5.1.7). Catalysed by UDP-N-acetylglucosamine 1-carboxyvinyltransferase: murA_1 (Pflav_053510), murA_2 (Pflav_058840).
6. UDP-N-acetyl-3-(1-carboxyvinyl)-D-glucosamine => UDP-N-acetylmuramate. UDP-N-acetylmuramate + NAD+ <=> UDP-N-acetyl-3-(1-carboxyvinyl)-D-glucosamine + NADH + H+ (R03191, EC 1.3.1.98). Catalysed by UDP-N-acetylmuramate dehydrogenase: murB (Pflav_065870). Alternatively: UDP-N-acetylmuramate + NADP+ <=> UDP-N-acetyl-3-(1-carboxyvinyl)-D-glucosamine + NADPH + H+ (R03192, EC 1.3.1.98). Catalysed by UDP-N-acetylmuramate dehydrogenase: murB.

Reaction sequence 2:
1. alpha-D-Glucose => alpha-D-Glucose 6-phosphate. ATP + alpha-D-Glucose <=> ADP + alpha-D-Glucose 6-phosphate (R01786, EC 2.7.1.2). Catalysed by glucokinase: Pflav_030420, Pflav_053070, Pflav_066620. Alternatively: Polyphosphate + alpha-D-Glucose <=> Polyphosphate + alpha-D-Glucose 6-phosphate (R02189, EC 2.7.1.63). Catalysed by polyphosphate glucokinase: Pflav_051290.
2. alpha-D-Glucose 6-phosphate => D-Glucose 1-phosphate. D-Glucose 1-phosphate <=> alpha-D-Glucose 6-phosphate (R00959, EC 5.4.2.2). Catalysed by phosphoglucomutase: Pflav_061750.
3. D-Glucose 1-phosphate => UDP-glucose. UTP + D-Glucose 1-phosphate <=> Diphosphate + UDP-glucose (R00289, EC 2.7.7.9). Catalysed by UTP--glucose-1-phosphate uridylyltransferase: Pflav_064750.

Reaction sequence 3:
1. D-Glucose 1-phosphate => dTDP-glucose. dTTP + D-Glucose 1-phosphate <=> Diphosphate + dTDP-glucose (R02328, EC 2.7.7.24). Catalysed by glucose-1-phosphate thymidylyltransferase: rmlA (Pflav_035280).
2. dTDP-glucose => dTDP-4-oxo-6-deoxy-D-glucose. dTDP-glucose <=> dTDP-4-oxo-6-deoxy-D-glucose + H2O (R06513, EC 4.2.1.46). Catalysed by dTDP-glucose 4,6-dehydratase: rfbB (Pflav_035290), Pflav_070920.
3. dTDP-4-oxo-6-deoxy-D-glucose <=> dTDP-4-dehydro-beta-L-rhamnose (R06514, EC 5.1.3.13). Catalysed by dTDP-4-dehydrorhamnose 3,5-epimerase: rmlC (Pflav_035260).
4. dTDP-4-dehydro-beta-L-rhamnose => dTDP-L-rhamnose. dTDP-L-rhamnose + NADP+ <=> dTDP-4-dehydro-beta-L-rhamnose + NADPH + H+ (R02777, EC 1.1.1.133). Catalysed by dTDP-4-dehydrorhamnose reductase: rmlD (Pflav_035300), Pflav_086530.

Reaction sequence 4:
1. D-Fructose 6-phosphate <=> D-Mannose 6-phosphate. D-Mannose 6-phosphate <=> D-Fructose 6-phosphate (R00772, EC 5.3.1.8). Catalysed by mannose-6-phosphate isomerase: manA_1 (Pflav_041970), manA_2 (Pflav_043840), Pflav_061700; glucose/mannose-6-phosphate isomerase: Pflav_061720.
2. D-Mannose 6-phosphate <=> D-Mannose 1-phosphate (R01818, EC 5.4.2.8). Catalysed by phosphomannomutase: Pflav_063920.
3. D-Mannose 1-phosphate => GDP-mannose. GTP + D-Mannose 1-phosphate <=> Diphosphate + GDP-mannose (R00885, EC 2.7.7.13). Catalysed by mannose-1-phosphate guanylyltransferase: Pflav_030390; mannose-1-phosphate guanylyltransferase: Pflav_062120.

Reaction sequence 5:
1. alpha-D-Galactose => alpha-D-Galactose 1-phosphate. ATP + alpha-D-Galactose <=> ADP + alpha-D-Galactose 1-phosphate (R01092, EC 2.7.1.6). Catalysed by galactokinase: galK (Pflav_064400).
2. alpha-D-Galactose 1-phosphate => UDP-alpha-D-galactose. UDP-glucose + alpha-D-Galactose 1-phosphate <=> D-Glucose 1-phosphate + UDP-alpha-D-galactose (R00955, EC 2.7.7.12). Catalysed by UDPglucose--hexose-1-phosphate uridylyltransferase: galT (Pflav_079180).

Reaction sequence 6 (genes listed for only part of it):
1. Sedoheptulose 7-phosphate <=> D-glycero-beta-D-manno-Heptose 7-phosphate (R05645, EC 5.3.1.28). Catalysed by D-sedoheptulose 7-phosphate isomerase: gmhA_1 (Pflav_030380), Pflav_030430, gmhA_2 (Pflav_041340), Pflav_041370, gmhA_3 (Pflav_050260).
2. D-glycero-beta-D-manno-Heptose 7-phosphate => D-glycero-beta-D-manno-Heptose 1,7-bisphosphate. ATP + D-glycero-beta-D-manno-Heptose 7-phosphate <=> ADP + D-glycero-beta-D-manno-Heptose 1,7-bisphosphate (R05646, EC 2.7.1.167). Catalysed by D-beta-D-heptose 7-phosphate kinase / D-beta-D-heptose 1-phosphate adenosyltransferase: hldE_1 (Pflav_026370), hldE_2 (Pflav_050250).
3. D-glycero-beta-D-manno-Heptose 1,7-bisphosphate => D-glycero-beta-D-manno-Heptose 1-phosphate. Reaction R05647. No gene is listed for this step.
4. D-glycero-beta-D-manno-Heptose 1-phosphate => ADP-D-glycero-beta-D-manno-heptose. ATP + D-glycero-beta-D-manno-Heptose 1-phosphate <=> Diphosphate + ADP-D-glycero-beta-D-manno-heptose (R05644, EC 2.7.7.70). Catalysed by D-beta-D-heptose 7-phosphate kinase / D-beta-D-heptose 1-phosphate adenosyltransferase: hldE_1, hldE_2.
5. ADP-D-glycero-beta-D-manno-heptose => ADP-L-glycero-beta-D-manno-heptose. Reaction R05176. No gene is listed for this step.

Reaction sequence 7 (genes listed for only part of it):
1. Sedoheptulose 7-phosphate <=> D-glycero-alpha-D-manno-Heptose 7-phosphate (R09769, EC 5.3.1.28). Catalysed by D-sedoheptulose 7-phosphate isomerase: gmhA_1, Pflav_030430, gmhA_2, Pflav_041370, gmhA_3.
2. D-glycero-alpha-D-manno-Heptose 7-phosphate => D-glycero-alpha-D-manno-Heptose 1,7-bisphosphate. D-glycero-alpha-D-manno-Heptose 7-phosphate + ATP <=> D-glycero-alpha-D-manno-Heptose 1,7-bisphosphate + ADP (R09770, EC 2.7.1.168). Catalysed by D-glycero-alpha-D-manno-heptose-7-phosphate kinase: Pflav_030370.
3. D-glycero-alpha-D-manno-Heptose 1,7-bisphosphate => D-glycero-alpha-D-manno-Heptose 1-phosphate. Reaction R09771. No gene is listed for this step.
4. D-glycero-alpha-D-manno-Heptose 1-phosphate => GDP-D-glycero-alpha-D-manno-heptose. Reaction R09772. No gene is listed for this step.

Reaction sequence 8 (genes listed for only part of it):
1. UDP-glucose => UDP-glucuronate. UDP-glucose + H2O + 2 NAD+ <=> UDP-glucuronate + 2 NADH + 2 H+ (R00286, EC 1.1.1.22). Catalysed by UDPglucose 6-dehydrogenase: Pflav_034740, Pflav_062220, Pflav_073080, udgA (Pflav_073090).
2. UDP-glucuronate => UDP-D-xylose. UDP-glucuronate <=> UDP-D-xylose + CO2 (R01384, EC 4.1.1.35). Catalysed by UDP-glucuronate decarboxylase: Pflav_037030.
3. UDP-D-xylose <=> UDP-L-arabinose. Reaction R01473. No gene is listed for this step.

Further reactions:
  dTDP-3,4-dioxo-2,6-dideoxy-D-glucose => dTDP-4-oxo-2,6-dideoxy-D-allose. dTDP-3,4-dioxo-2,6-dideoxy-D-glucose + NADPH + H+ <=> dTDP-4-oxo-2,6-dideoxy-D-allose + NADP+ (R11051, EC 1.1.1.-). Catalysed by NDP-hexose C3-ketoreductase / dTDP-4-oxo-2-deoxy-alpha-D-pentos-2-ene 2,3-reductase: Pflav_075510.
  dTDP-3,4-dioxo-2,6-dideoxy-D-glucose => dTDP-3-amino-2,3,6-trideoxy-4-keto-D-glucose. dTDP-3,4-dioxo-2,6-dideoxy-D-glucose + L-Glutamate <=> dTDP-3-amino-2,3,6-trideoxy-4-keto-D-glucose + 2-Oxoglutarate (R06631, EC 2.6.1.-). Catalysed by dTDP-3-amino-2,3,6-trideoxy-4-keto-D-glucose/dTDP-3-amino-3,4,6-trideoxy-alpha-D-glucose/dTDP-2,6-dideoxy-D-kanosamine transaminase: Pflav_057110.
  UDP-2-acetamido-3-amino-2,3-dideoxy-alpha-D-glucuronate => UDP-2,3-diacetamido-2,3-dideoxy-alpha-D-glucuronate. Acetyl-CoA + UDP-2-acetamido-3-amino-2,3-dideoxy-alpha-D-glucuronate <=> CoA + UDP-2,3-diacetamido-2,3-dideoxy-alpha-D-glucuronate (R10100, EC 2.3.1.201). Catalysed by UDP-2-acetamido-3-amino-2,3-dideoxy-glucuronate N-acetyltransferase: Pflav_084230.
  GDP-4-dehydro-6-deoxy-D-mannose => GDP-4-amino-4,6-dideoxy-alpha-D-mannose. GDP-4-amino-4,6-dideoxy-alpha-D-mannose + 2-Oxoglutarate <=> GDP-4-dehydro-6-deoxy-D-mannose + L-Glutamate (R10460, EC 2.6.1.102). Catalysed by perosamine synthetase: Pflav_076220.
  dTDP-3-oxo-4,6-dideoxy-D-glucose => dTDP-3-amino-3,4,6-trideoxy-D-glucose. dTDP-3-oxo-4,6-dideoxy-D-glucose + L-Glutamate <=> dTDP-3-amino-3,4,6-trideoxy-D-glucose + 2-Oxoglutarate (R06426, EC 2.6.1.106). Catalysed by dTDP-3-amino-2,3,6-trideoxy-4-keto-D-glucose/dTDP-3-amino-3,4,6-trideoxy-alpha-D-glucose/dTDP-2,6-dideoxy-D-kanosamine transaminase: Pflav_057110.
  dTDP-3-oxo-2,6-dideoxy-D-glucose <=> dTDP-2,6-dideoxy-D-kanosamine (R08928). Catalysed by dTDP-3-amino-2,3,6-trideoxy-4-keto-D-glucose/dTDP-3-amino-3,4,6-trideoxy-alpha-D-glucose/dTDP-2,6-dideoxy-D-kanosamine transaminase: Pflav_057110.
  N-Acetylmuramic acid alpha-1-phosphate => UDP-N-acetylmuramate. N-Acetylmuramic acid alpha-1-phosphate + UTP <=> UDP-N-acetylmuramate + Diphosphate (R11025, EC 2.7.7.99). Catalysed by N-acetyl-alpha-D-muramate 1-phosphate uridylyltransferase: Pflav_053260.
  UDP-N-acetyl-D-mannosamine => UDP-N-acetyl-D-mannosaminouronate. UDP-N-acetyl-D-mannosamine + 2 NAD+ + H2O <=> UDP-N-acetyl-D-mannosaminouronate + 2 NADH + 2 H+ (R03317, EC 1.1.1.336). Catalysed by UDP-N-acetyl-D-mannosaminuronic acid dehydrogenase: wecC (Pflav_007290), Pflav_084300.
  UDP-glucose <=> UDP-alpha-D-galactose (R00291, EC 5.1.3.2). Catalysed by UDP-glucose 4-epimerase: Pflav_007310, Pflav_046430, Pflav_064390, Pflav_065610, Pflav_071290, Pflav_073780, Pflav_084280.
  alpha-D-Glucose 6-phosphate <=> D-Fructose 6-phosphate (R13199, EC 5.3.1.9). Catalysed by glucose-6-phosphate isomerase: pgi (Pflav_049910), pgi2 (Pflav_082470); glucose/mannose-6-phosphate isomerase: Pflav_061720.
  D-Fructose => D-Fructose 6-phosphate. ATP + D-Fructose <=> ADP + D-Fructose 6-phosphate (R00760, EC 2.7.1.4). Catalysed by fructokinase: Pflav_077110.

This pathway is Biosynthesis of nucleotide sugars - Phytohabitans flavus.
KEGG pathway pfla01250
Class: Pathway map

Modules complete in this genome:
  UDP-Glc biosynthesis, Glc => UDP-Glc (M00549)
  UDP-Gal biosynthesis, Gal => UDP-Gal (M00554)
  dTDP-L-Rha biosynthesis, Glc-1P => dTDP-L-Rha (M00793)
  UDP-GlcNAc biosynthesis, prokaryotes, Fru-6P => UDP-GlcNAc (M00909)
  UDP-MurNAc biosynthesis, Fru-6P => UDP-MurNAc (M00995)
  GDP-Man biosynthesis, Fru-6P => GDP-Man (M01000)
